1121333.3 (emmamglass/ProbioticsAndWomensHealth): Arginine and proline metabolism
Organism: Thomasclavelia saccharogumia DSM 17460
28 reactions and 29 genes.
The model file names no subsystems; reactions are grouped by the subsystem or pathway that their identifiers have in BiGG, VMH, KEGG or MetaCyc, so a group may be only a fragment of its pathway.
Identifiers like csb:CLSA_c15210 are KEGG genes, often of other species, which seem to stand in for this genome's matching genes.

- N4-Acetylaminobutanal + H2O + NAD <=> 4-Acetamidobutanoate + NADH + 2 H+ in the cytosol. N4-Acetylaminobutanal:NAD+ oxidoreductase (EC 1.2.1.3), encoded by csb:CLSA_c15210.
- 4-Aminobutanal + H2O + NADP <=> GABA + NADPH + 2 H+ in the cytosol. 4-Aminobutyraldehyde:NAD+ oxidoreductase (EC 1.2.1.3), encoded by csb:CLSA_c15210.
- H2O + NAD + 4-Aminobutanal <=> NADH + 2 H+ + GABA in the cytosol. 1-pyrroline dehydrogenase (EC 1.2.1.-, 1.2.1.19, 1.2.1.3), encoded by csb:CLSA_c15210.
- Allophanate + H2O + 3 H+ => 2 CO2 + 2 NH3 in the cytosol. Urea-1-carboxylate amidohydrolase (EC 3.5.1.54), encoded by ndp:E2C04_14660.
- L-Proline + NADP <=> 1-Pyrroline-5-carboxylate + NADPH + 2 H+ in the cytosol. 1-pyrroline-5-carboxylate reductase (EC 1.5.1.2), encoded by fpla:A4U99_07255 or erm:EYR00_10020.
- NAD + L-Proline <=> NADH + 2 H+ + 1-Pyrroline-5-carboxylate in the cytosol. 1-pyrroline-5-carboxylate reductase (EC 1.5.1.2), encoded by fpla:A4U99_07255 or erm:EYR00_10020.
- trans-4-Hydroxy-L-proline + NAD <=> 3-Hydroxy-L-1-pyrroline-5-carboxylate + NADH + 2 H+ in the cytosol. HPROa (EC 1.5.1.2), encoded by fpla:A4U99_07255 or erm:EYR00_10020.
- NADP + trans-4-Hydroxy-L-proline <=> NADPH + 2 H+ + 3-Hydroxy-L-1-pyrroline-5-carboxylate in the cytosol. L-hydroxyproline dehydrogenase (NADP) (EC 1.5.1.2), encoded by fpla:A4U99_07255 or erm:EYR00_10020.
- (2S)-2-amino-5-[(3-aminopropyl)amino]pentanoate + H+ => CO2 + Spermidine in the cytosol. carboxyspermidine carboxy-lyase (spermidine-forming) (EC 4.1.1.-, 4.1.1.96), encoded by erm:EYR00_00665.
- (2S)-2-amino-4-[(3-aminopropyl)amino]butanoate + H+ => Bis(3-aminopropyl)amine + CO2 in the cytosol. carboxynorspermidine carboxy-lyase (norspermidine-forming) (EC 4.1.1.-, 4.1.1.96), encoded by erm:EYR00_00665.
- 2-Oxoglutarate + N-Acetylornithine <=> 2-Acetamido-5-oxopentanoate + L-Glutamate in the cytosol. 2-N-acetyl-L-ornithine:2-oxoglutarate 5-aminotransferase (EC 2.6.1.11), encoded by erm:EYR00_10595.
- N-Acetylornithine + L-Glutamate <=> Ornithine + N-Acetyl-L-glutamate in the cytosol. 2-N-acetyl-L-ornithine:L-glutamate N-acetyltransferase (EC 2.3.1.35), encoded by erm:EYR00_11375.
- Ornithine + Carbamoylphosphate => Phosphate + H+ + Citrulline in the cytosol. Carbamoyl-phosphate:L-ornithine carbamoyltransferase (EC 2.1.3.3), encoded by erm:EYR00_11465 or rgn:RGna_12855 or rho:RHOM_04230 or bpro:PMF13cell1_02482.
- Ornithine + H+ => CO2 + Putrescine in the cytosol. Ornithine Decarboxylase (EC 4.1.1.17), encoded by nsh:GXM_10276.
- Acetyl-CoA + Putrescine => N-Acetylputrescine + CoA + H+ in the cytosol. Acetyl-Coa:Putrescine N-Acetyltransferase (EC 2.3.1.57), encoded by bcoh:BC6307_08935.
- ATP + N-Acetyl-L-glutamate <=> ADP + n-acetylglutamyl-phosphate in the cytosol. ACETYLGLUTKIN-RXN (EC 2.7.2.8), encoded by erm:EYR00_11370.
- n-acetylglutamyl-phosphate + NADPH + H+ <=> NADP + Phosphate + 2-Acetamido-5-oxopentanoate in the cytosol. N-Acetyl-G-Glutamyl-Phosphate Reductase, Irreversible, Mitochondrial (EC 1.2.1.38), encoded by erm:EYR00_11380.
- Acetyl-CoA + L-Glutamate => CoA + H+ + N-Acetyl-L-glutamate in the cytosol. Amino-Acid N-Acetyltransferase (EC 2.3.1.1), encoded by erm:EYR00_11375 or pami:JCM7686_0556.
- ATP + L-Glutamate <=> ADP + L-Glutamyl 5-phosphate in the cytosol. ATP-L-glutamate 5-phosphotransferase (EC 2.7.2.11), encoded by erm:EYR00_08280.
- L-Glutamyl 5-phosphate + NADPH + H+ => L-Glutamate5-semialdehyde + NADP + Phosphate in the cytosol. Glutamate-5-Semialdehyde Dehydrogenase, Glyoxysome (EC 1.2.1.41), encoded by erm:EYR00_08275.
- (2S,4R)-2-amino-4-hydroxypentanedioate + 2-Oxoglutarate <=> (2R)-2-hydroxy-4-oxopentanedioate + L-Glutamate in the cytosol. L-erythro-4-Hydroxyglutamate:2-oxoglutarate aminotransferase (EC 2.6.1.1, 2.6.1.23), encoded by cma:Cmaq_0127 or acf:AciM339_0461.
- 4-Guanidinobutanamide + H2O => 4-Guanidinobutanoate + NH3 in the cytosol. 4-Guanidinobutanamide amidohydrolase (EC 3.5.1.4), encoded by vei:Veis_0353 or lagg:B0E33_10030 or fbt:D770_25305.
- Creatinine + H2O + H+ <=> N-Methylhydantoin + NH3 in the cytosol. Creatinine iminohydrolase (EC 3.5.4.1, 3.5.4.21), encoded by loki:Lokiarch_40350.
- (R)-Lipoic acid + 5-Aminopentanoate <=> D-Proline + Dihydrolipoate in the cytosol. 5-Aminopentanoate:lipoate oxidoreductase (cyclizing) (EC 1.21.4.1), encoded by erm:EYR00_10680.
- Creatinine + H2O <=> Creatine in the cytosol. Creatinine amidohydrolase (EC 3.5.2.10), encoded by crs:FQB35_12790.
- gamma-L-Glutamylputrescine + H2O + O2 => gamma-glutamyl-gamma-butyraldehyde + NH3 + H2O2 in the cytosol. rxn05124 (EC 1.4.3.-, 1.4.3.M3), encoded by btt:HD73_0482.
- L-Arginine + H+ <=> CO2 + Agmatine in the cytosol. ARGDC (EC 4.1.1.19), encoded by erm:EYR00_00645.
- Agmatine + H2O => Urea + Putrescine in the cytosol. Agmatinase (EC 3.5.3.11), encoded by erm:EYR00_00655.

Genes: erm:EYR00_11375, pami:JCM7686_0556, csb:CLSA_c15210, erm:EYR00_08275, ndp:E2C04_14660, fpla:A4U99_07255, erm:EYR00_10020, bcoh:BC6307_08935, erm:EYR00_11465, rgn:RGna_12855, rho:RHOM_04230, bpro:PMF13cell1_02482, erm:EYR00_00655, erm:EYR00_00665, erm:EYR00_08280, erm:EYR00_10595, vei:Veis_0353, lagg:B0E33_10030, fbt:D770_25305, cma:Cmaq_0127, acf:AciM339_0461, erm:EYR00_11380, loki:Lokiarch_40350, erm:EYR00_10680, crs:FQB35_12790, erm:EYR00_11370, btt:HD73_0482, nsh:GXM_10276, erm:EYR00_00645